# Cardiolipin Biosynthesis CL(a-13:0/15:0/i-16:0/19:0) (SMP0678961)

Organism: Rattus norvegicus
Category: Metabolite Pathway / Metabolic
Propagated by homology from SMP0232203

## Summary
Cardiolipin (CL) is an important component of the inner mitochondrial membrane where it constitutes about 20% of the total lipid composition. It is essential for the optimal function of numerous enzymes that are involved in mitochondrial energy metabolism (Wikipedia). Cardiolipin biosynthesis occurs mainly in the mitochondria, but there also exists an alternative synthesis route for CDP-diacylglycerol that takes place in the endoplasmic reticulum. This second route may supplement this pathway. All membrane-localized enzymes are coloured dark green in the image. First, dihydroxyacetone phosphate (or glycerone phosphate) from glycolysis is used by the cytosolic enzyme glycerol-3-phosphate dehydrogenase [NAD(+)] to synthesize sn-glycerol 3-phosphate. Second, the mitochondrial outer membrane enzyme glycerol-3-phosphate acyltransferase esterifies an acyl-group to the sn-1 position of sn-glycerol 3-phosphate to form 1-acyl-sn-glycerol 3-phosphate (lysophosphatidic acid or LPA). Third, the enzyme 1-acyl-sn-glycerol-3-phosphate acyltransferase converts LPA into phosphatidic acid (PA or 1,2-diacyl-sn-glycerol 3-phosphate) by esterifying an acyl-group to the sn-2 position of the glycerol backbone. PA is then transferred to the inner mitochondrial membrane to continue cardiolipin synthesis. Fourth, magnesium-dependent phosphatidate cytidylyltransferase catalyzes the conversion of PA into CDP-diacylglycerol. Fifth, CDP-diacylglycerol--glycerol-3-phosphate 3-phosphatidyltransferase synthesizes phosphatidylglycerophosphate (PGP). Sixth, phosphatidylglycerophosphatase and protein-tyrosine phosphatase dephosphorylates PGP to form phosphatidylglycerol (PG). Last, cardiolipin synthase catalyzes the synthesis of cardiolipin by transferring a phosphatidyl group from a second CDP-diacylglycerol to PG. It requires a divalent metal cation cofactor.

## References
PMID 15057822, PMID 22673903, PMID 15489334, PMID 15632090